. (ModelSEED/MicrobiomeNotebooks): Lysine biosynthesis
Organism: Bacteroides ovatus ATCC 8483
12 reactions and 10 genes.
The model file names no subsystems; reactions are grouped by the subsystem or pathway that their identifiers have in BiGG, VMH, KEGG or MetaCyc, so a group may be only a fragment of its pathway.

1. LL-2,6-Diaminoheptanedioate 2-epimerase, EC 5.1.1.7
   LL-2,6-Diaminopimelate <=> meso-2,6-Diaminopimelate  (cytosol)
   Genes: EMALNL_19980

2. UDP-N-acetylmuramoyl-L-alanyl-D-glutamate:(L)-meso-2,6-diaminoheptanedioate gamma-ligase (ADP-forming), EC 6.3.2.13
   ATP + meso-2,6-Diaminopimelate + UDP-N-acetylmuramoyl-L-alanyl-D-glutamate => ADP + Phosphate + H+ + UDP-N-acetylmuramoyl-L-alanyl-D-gamma-glutamyl-meso-2-6-diaminopimelate  (cytosol)
   Genes: EMALNL_06870

3. UDP-N-acetylmuramoyl-L-alanyl-D-glutamyl-meso-2,6-diaminoheptanedioate:D-alanyl-D-alanine ligase(ADP-forming), EC 6.3.2.10, 6.3.2.15
   ATP + Ala-Ala + UDP-N-acetylmuramoyl-L-alanyl-D-gamma-glutamyl-meso-2-6-diaminopimelate => ADP + Phosphate + H+ + UDP-N-acetylmuramoyl-L-alanyl-D-glutamyl-6-carboxy-L-lysyl-D-alanyl- D-alanine  (cytosol)
   Genes: EMALNL_07785 or EMALNL_10690

4. meso-2,6-diaminoheptanedioate:NADP+ oxidoreductase (deaminating), EC 1.4.1.16
   H2O + NADP + meso-2,6-Diaminopimelate <=> NADPH + NH3 + H+ + L-2-Amino-6-oxopimelate  (cytosol)
   Genes: EMALNL_24270

5. rxn03012, EC 3.5.99.-
   L-2-Amino-6-oxopimelate => H2O + H+ + tetrahydrodipicolinate  (cytosol)

6. 2,3,4,5-Tetrahydrodipicolinate:NADP+ oxidoreductase, EC 1.3.1.26
   NADP + tetrahydrodipicolinate <=> NADPH + H+ + Dihydrodipicolinate  (cytosol)
   Genes: EMALNL_06100

7. 2,3,4,5-tetrahydrodipicolinate:NADP+ 4-oxidoreductase
   H2O + NADP + tetrahydrodipicolinate <=> NADPH + H+ + (2S,4S)-4-Hydroxy-2,3,4,5-tetrahydrodipicolinate  (cytosol)
   Genes: EMALNL_06100

8. 2,3,4,5-tetrahydrodipicolinate:NAD+ 4-oxidoreductase, EC 1.17.1.8
   H2O + NAD + tetrahydrodipicolinate <=> NADH + H+ + (2S,4S)-4-Hydroxy-2,3,4,5-tetrahydrodipicolinate  (cytosol)
   Genes: EMALNL_06100

9. meso-2,6-diaminoheptanedioate carboxy-lyase (L-lysine-forming), EC 4.1.1.20
   H+ + meso-2,6-Diaminopimelate => CO2 + L-Lysine  (cytosol)
   Genes: EMALNL_19605 or EMALNL_21030

10. LL-2,6-diaminoheptanedioate:2-oxoglutarate aminotransferase, EC 2.6.1.83
   2-Oxoglutarate + LL-2,6-Diaminopimelate => H2O + L-Glutamate + H+ + tetrahydrodipicolinate  (cytosol)
   Genes: EMALNL_19985

11. L-aspartate-4-semialdehyde hydro-lyase [adding pyruvate and cyclizing; (2S,4S)-4-hydroxy-2,3,4,5-tetrahydrodipicolinate-forming], EC 4.3.3.7
   Pyruvate + L-Aspartate4-semialdehyde => H2O + H+ + (2S,4S)-4-Hydroxy-2,3,4,5-tetrahydrodipicolinate  (cytosol)
   Genes: EMALNL_17730

12. L-2-Aminoadipate:2-oxoglutarate aminotransferase, EC 2.6.1.39
   L-2-Aminoadipate + 2-Oxoglutarate => 2-Oxoadipate + L-Glutamate  (cytosol)